Pathway: Metabolic pathways - Candidatus Viadribacter manganicus (part 2 of 7)
KEGG pathway cbot01100
Organism: Candidatus Viadribacter manganicus (Prokaryotes > Bacteria > Alphaproteobacteria > Viadribacter)
Derived from the reference map by orthology, which does not show that the pathway is active here.

Leucine degradation, leucine => acetoacetate + acetyl-CoA (module M00036, complete in this genome)
(2) 4-Methyl-2-oxopentanoate + Enzyme N6-(lipoyl)lysine => [Dihydrolipoyllysine-residue (2-methylpropanoyl)transferase] S-(3-methylbutanoyl)dihydrolipoyllysine. 4-Methyl-2-oxopentanoate + Thiamin diphosphate <=> 3-Methyl-1-hydroxybutyl-ThPP + CO2 (R07601, EC 1.2.4.4). Catalysed by 2-oxoisovalerate dehydrogenase E1 component subunit alpha: ATE48_03940; 2-oxoisovalerate dehydrogenase E1 component subunit beta: ATE48_03935; 2-oxoisovalerate dehydrogenase E1 component: ATE48_06630. Then: 3-Methyl-1-hydroxybutyl-ThPP + Enzyme N6-(lipoyl)lysine <=> [Dihydrolipoyllysine-residue (2-methylpropanoyl)transferase] S-(3-methylbutanoyl)dihydrolipoyllysine + Thiamin diphosphate (R07602, EC 1.2.4.4). Catalysed by 2-oxoisovalerate dehydrogenase E1 component subunit alpha: ATE48_03940; 2-oxoisovalerate dehydrogenase E1 component subunit beta: ATE48_03935; 2-oxoisovalerate dehydrogenase E1 component: ATE48_06630.
(3) [Dihydrolipoyllysine-residue (2-methylpropanoyl)transferase] S-(3-methylbutanoyl)dihydrolipoyllysine <=> 3-Methylbutanoyl-CoA + Enzyme N6-(dihydrolipoyl)lysine. 3-Methylbutanoyl-CoA + Enzyme N6-(dihydrolipoyl)lysine <=> CoA + [Dihydrolipoyllysine-residue (2-methylpropanoyl)transferase] S-(3-methylbutanoyl)dihydrolipoyllysine (R04097, EC 2.3.1.168). Catalysed by 2-oxoisovalerate dehydrogenase E2 component (dihydrolipoyl transacylase): ATE48_03930.
(4) Enzyme N6-(dihydrolipoyl)lysine <=> Enzyme N6-(lipoyl)lysine. Reaction R07618 (ATE48_00520, ATE48_09935), as in step 6 of module M00009.
(5) From the product of step 3: 3-Methylbutanoyl-CoA <=> 3-Methylcrotonyl-CoA. 3-Methylbutanoyl-CoA + FAD <=> 3-Methylcrotonyl-CoA + FADH2 (R04095, EC 1.3.8.4, 1.3.8.7). Catalysed by acyl-CoA dehydrogenase: ATE48_03805, ATE48_08015, ATE48_08945, ATE48_12950, ATE48_17520, ATE48_18550; isovaleryl-CoA dehydrogenase: ATE48_11905.
(6) 3-Methylcrotonyl-CoA <=> 3-Methylglutaconyl-CoA. ATP + 3-Methylcrotonyl-CoA + HCO3- <=> ADP + Orthophosphate + 3-Methylglutaconyl-CoA (R04138, EC 6.4.1.4). Catalysed by 3-methylcrotonyl-CoA carboxylase alpha subunit: ATE48_11925; 3-methylcrotonyl-CoA carboxylase beta subunit: ATE48_11915.
(7) 3-Methylglutaconyl-CoA <=> (S)-3-Hydroxy-3-methylglutaryl-CoA. (S)-3-Hydroxy-3-methylglutaryl-CoA <=> 3-Methylglutaconyl-CoA + H2O (R02085, EC 4.2.1.18). Catalysed by methylglutaconyl-CoA hydratase: ATE48_16840.
(8) (S)-3-Hydroxy-3-methylglutaryl-CoA <=> Acetoacetate. (S)-3-Hydroxy-3-methylglutaryl-CoA <=> Acetyl-CoA + Acetoacetate (R01360, EC 4.1.3.4). Catalysed by hydroxymethylglutaryl-CoA lyase: ATE48_17045.

Gluconeogenesis, oxaloacetate => fructose-6P (module M00003, complete in this genome)
(1) Oxaloacetate <=> Phosphoenolpyruvate. GTP + Oxaloacetate <=> GDP + Phosphoenolpyruvate + CO2 (R00431, EC 4.1.1.32). Catalysed by phosphoenolpyruvate carboxykinase (GTP): ATE48_10530. Alternatively: ITP + Oxaloacetate <=> IDP + Phosphoenolpyruvate + CO2 (R00726, EC 4.1.1.32). Catalysed by phosphoenolpyruvate carboxykinase (GTP): ATE48_10530.
(2) Phosphoenolpyruvate <=> 2-Phospho-D-glycerate. 2-Phospho-D-glycerate <=> Phosphoenolpyruvate + H2O (R00658, EC 4.2.1.11). Catalysed by enolase 1/2/3: eno (ATE48_00595).
(3) 2-Phospho-D-glycerate <=> 3-Phospho-D-glycerate (R01518, EC 5.4.2.11). Catalysed by 2,3-bisphosphoglycerate-dependent phosphoglycerate mutase: gpmA (ATE48_13465).
(4) 3-Phospho-D-glycerate <=> 3-Phospho-D-glyceroyl phosphate. ATP + 3-Phospho-D-glycerate <=> ADP + 3-Phospho-D-glyceroyl phosphate (R01512, EC 2.7.2.3). Catalysed by phosphoglycerate kinase: pgk (ATE48_06350).
(5) 3-Phospho-D-glyceroyl phosphate <=> D-Glyceraldehyde 3-phosphate. D-Glyceraldehyde 3-phosphate + Orthophosphate + NAD+ <=> 3-Phospho-D-glyceroyl phosphate + NADH + H+ (R01061, EC 1.2.1.12). Catalysed by glyceraldehyde 3-phosphate dehydrogenase (phosphorylating): gapA (ATE48_06325).
(6) D-Glyceraldehyde 3-phosphate <=> Glycerone phosphate (R01015, EC 5.3.1.1). Catalysed by triosephosphate isomerase (TIM): ATE48_00655.
(7) Glycerone phosphate + D-Glyceraldehyde 3-phosphate <=> D-Fructose 1,6-bisphosphate. D-Fructose 1,6-bisphosphate <=> Glycerone phosphate + D-Glyceraldehyde 3-phosphate (R01068, EC 4.1.2.13). Catalysed by fructose-bisphosphate aldolase, class I: ATE48_06360.
(8) D-Fructose 1,6-bisphosphate <=> D-Fructose 6-phosphate. D-Fructose 1,6-bisphosphate + H2O <=> D-Fructose 6-phosphate + Orthophosphate (R00762, EC 3.1.3.11). Catalysed by fructose-1,6-bisphosphatase II / sedoheptulose-1,7-bisphosphatase: glpX (ATE48_01000), glpX (ATE48_14525).

Deoxyribonucleotide biosynthesis, ADP/GDP/CDP/UDP => dATP/dGTP/dCTP/dUTP (module M00053, complete in this genome)
(1) ADP <=> dADP. dADP + Thioredoxin disulfide + H2O <=> Thioredoxin + ADP (R02017, EC 1.17.4.1). Catalysed by ribonucleoside-diphosphate reductase alpha chain: ATE48_01770, ATE48_04310, ATE48_08745; ribonucleoside-diphosphate reductase beta chain: ATE48_15270.
(2) dADP <=> dATP. ATP + dADP <=> ADP + dATP (R01137, EC 2.7.4.6). Catalysed by nucleoside-diphosphate kinase: ndk (ATE48_01905).
(3) New starting compound: GDP <=> dGDP. dGDP + Thioredoxin disulfide + H2O <=> GDP + Thioredoxin (R02019, EC 1.17.4.1). Catalysed by ribonucleoside-diphosphate reductase alpha chain: ATE48_01770, ATE48_04310, ATE48_08745; ribonucleoside-diphosphate reductase beta chain: ATE48_15270.
(4) dGDP <=> dGTP. ATP + dGDP <=> ADP + dGTP (R01857, EC 2.7.4.6). Catalysed by nucleoside-diphosphate kinase: ndk.
(5) New starting compound: CDP <=> dCDP. dCDP + Thioredoxin disulfide + H2O <=> Thioredoxin + CDP (R02024, EC 1.17.4.1). Catalysed by ribonucleoside-diphosphate reductase alpha chain: ATE48_01770, ATE48_04310, ATE48_08745; ribonucleoside-diphosphate reductase beta chain: ATE48_15270.
(6) dCDP <=> dCTP. ATP + dCDP <=> ADP + dCTP (R02326, EC 2.7.4.6). Catalysed by nucleoside-diphosphate kinase: ndk.
(7) New starting compound: UDP <=> dUDP. dUDP + Thioredoxin disulfide + H2O <=> Thioredoxin + UDP (R02018, EC 1.17.4.1). Catalysed by ribonucleoside-diphosphate reductase alpha chain: ATE48_01770, ATE48_04310, ATE48_08745; ribonucleoside-diphosphate reductase beta chain: ATE48_15270.
(8) dUDP <=> dUTP. ATP + dUDP <=> ADP + dUTP (R02331, EC 2.7.4.6). Catalysed by nucleoside-diphosphate kinase: ndk.

UDP-MurNAc biosynthesis, Fru-6P => UDP-MurNAc (module M00995, complete in this genome)
(1) D-Fructose 6-phosphate <=> D-Glucosamine 6-phosphate. L-Glutamine + D-Fructose 6-phosphate <=> L-Glutamate + D-Glucosamine 6-phosphate (R00768, EC 2.6.1.16). Catalysed by glutamine---fructose-6-phosphate transaminase (isomerizing): ATE48_13425.
(2) D-Glucosamine 6-phosphate <=> alpha-D-Glucosamine 1-phosphate. alpha-D-Glucosamine 1-phosphate <=> D-Glucosamine 6-phosphate (R02060, EC 5.4.2.10). Catalysed by phosphoglucosamine mutase: ATE48_13430.
(3) alpha-D-Glucosamine 1-phosphate <=> N-Acetyl-alpha-D-glucosamine 1-phosphate. Acetyl-CoA + alpha-D-Glucosamine 1-phosphate <=> CoA + N-Acetyl-alpha-D-glucosamine 1-phosphate (R05332, EC 2.3.1.157). Catalysed by bifunctional UDP-N-acetylglucosamine pyrophosphorylase / glucosamine-1-phosphate N-acetyltransferase: glmU (ATE48_17655).
(4) N-Acetyl-alpha-D-glucosamine 1-phosphate <=> UDP-N-acetyl-alpha-D-glucosamine. UTP + N-Acetyl-alpha-D-glucosamine 1-phosphate <=> Diphosphate + UDP-N-acetyl-alpha-D-glucosamine (R00416, EC 2.7.7.23). Catalysed by bifunctional UDP-N-acetylglucosamine pyrophosphorylase / glucosamine-1-phosphate N-acetyltransferase: glmU.
(5) UDP-N-acetyl-alpha-D-glucosamine <=> UDP-N-acetyl-3-(1-carboxyvinyl)-D-glucosamine. Phosphoenolpyruvate + UDP-N-acetyl-alpha-D-glucosamine <=> UDP-N-acetyl-3-(1-carboxyvinyl)-D-glucosamine + Orthophosphate (R00660, EC 2.5.1.7). Catalysed by UDP-N-acetylglucosamine 1-carboxyvinyltransferase: ATE48_18190.
(6) UDP-N-acetyl-3-(1-carboxyvinyl)-D-glucosamine <=> UDP-N-acetylmuramate. UDP-N-acetylmuramate + NAD+ <=> UDP-N-acetyl-3-(1-carboxyvinyl)-D-glucosamine + NADH + H+ (R03191, EC 1.3.1.98). Catalysed by UDP-N-acetylmuramate dehydrogenase: ATE48_15450. Alternatively: UDP-N-acetylmuramate + NADP+ <=> UDP-N-acetyl-3-(1-carboxyvinyl)-D-glucosamine + NADPH + H+ (R03192, EC 1.3.1.98). Catalysed by UDP-N-acetylmuramate dehydrogenase: ATE48_15450.

Tryptophan biosynthesis, chorismate => tryptophan (module M00023, complete in this genome)
(1) Chorismate <=> Anthranilate. Chorismate + Ammonia <=> Anthranilate + Pyruvate + H2O (R00985, EC 4.1.3.27). Catalysed by anthranilate synthase component I: ATE48_00665; anthranilate synthase component II: ATE48_00675. Alternatively: Chorismate + L-Glutamine <=> Anthranilate + Pyruvate + L-Glutamate (R00986, EC 4.1.3.27). Catalysed by anthranilate synthase component I: ATE48_00665; anthranilate synthase component II: ATE48_00675.
(2) Anthranilate <=> N-(5-Phospho-D-ribosyl)anthranilate. N-(5-Phospho-D-ribosyl)anthranilate + Diphosphate <=> Anthranilate + 5-Phospho-alpha-D-ribose 1-diphosphate (R01073, EC 2.4.2.18). Catalysed by anthranilate phosphoribosyltransferase: ATE48_00680.
(3) N-(5-Phospho-D-ribosyl)anthranilate <=> 1-(2-Carboxyphenylamino)-1-deoxy-D-ribulose 5-phosphate (R03509, EC 5.3.1.24). Catalysed by phosphoribosylanthranilate isomerase: ATE48_12405.
(4) 1-(2-Carboxyphenylamino)-1-deoxy-D-ribulose 5-phosphate <=> Indoleglycerol phosphate. 1-(2-Carboxyphenylamino)-1-deoxy-D-ribulose 5-phosphate <=> Indoleglycerol phosphate + CO2 + H2O (R03508, EC 4.1.1.48). Catalysed by indole-3-glycerol phosphate synthase: ATE48_00685.
(5) Indoleglycerol phosphate <=> L-Tryptophan. L-Serine + Indoleglycerol phosphate <=> L-Tryptophan + D-Glyceraldehyde 3-phosphate + H2O (R02722, EC 4.2.1.20). Catalysed by tryptophan synthase alpha chain: trpA (ATE48_12390); tryptophan synthase beta chain: ATE48_12400.

Ornithine biosynthesis, glutamate => ornithine (module M00028, complete in this genome)
(1) L-Glutamate <=> N-Acetyl-L-glutamate. Acetyl-CoA + L-Glutamate <=> CoA + N-Acetyl-L-glutamate (R00259, EC 2.3.1.1). Catalysed by glutamate N-acetyltransferase / amino-acid N-acetyltransferase: ATE48_13730; N-acetylglutamate synthase: ATE48_04290.
(2) N-Acetyl-L-glutamate <=> N-Acetyl-L-glutamate 5-phosphate. ATP + N-Acetyl-L-glutamate <=> ADP + N-Acetyl-L-glutamate 5-phosphate (R02649, EC 2.7.2.8). Catalysed by acetylglutamate kinase: ATE48_04085.
(3) N-Acetyl-L-glutamate 5-phosphate <=> N-Acetyl-L-glutamate 5-semialdehyde. N-Acetyl-L-glutamate 5-semialdehyde + Orthophosphate + NADP+ <=> N-Acetyl-L-glutamate 5-phosphate + NADPH + H+ (R03443, EC 1.2.1.38). Catalysed by N-acetyl-gamma-glutamyl-phosphate reductase: ATE48_01035.
(4) N-Acetyl-L-glutamate 5-semialdehyde <=> N-Acetylornithine. N-Acetylornithine + 2-Oxoglutarate <=> N-Acetyl-L-glutamate 5-semialdehyde + L-Glutamate (R02283, EC 2.6.1.11). Catalysed by acetylornithine/N-succinyldiaminopimelate aminotransferase: ATE48_05610.
(5) N-Acetylornithine <=> L-Ornithine. N-Acetylornithine + H2O <=> Acetate + L-Ornithine (R00669, EC 3.5.1.16). Catalysed by acetylornithine deacetylase: ATE48_05910. Alternatively: N-Acetylornithine + L-Glutamate <=> L-Ornithine + N-Acetyl-L-glutamate (R02282, EC 2.3.1.35). Catalysed by glutamate N-acetyltransferase / amino-acid N-acetyltransferase: ATE48_13730.

Threonine biosynthesis, aspartate => homoserine => threonine (module M00018, complete in this genome)
(1) L-Aspartate <=> 4-Phospho-L-aspartate. Reaction R00480 (ATE48_19190), as in step 1 of module M00016.
(2) 4-Phospho-L-aspartate <=> L-Aspartate 4-semialdehyde. Reaction R02291 (ATE48_08660, ATE48_12315), as in step 2 of module M00016.
(3) L-Aspartate 4-semialdehyde <=> L-Homoserine. L-Homoserine + NAD+ <=> L-Aspartate 4-semialdehyde + NADH + H+ (R01773, EC 1.1.1.3). Catalysed by homoserine dehydrogenase: ATE48_01005. Alternatively: L-Homoserine + NADP+ <=> L-Aspartate 4-semialdehyde + NADPH + H+ (R01775, EC 1.1.1.3). Catalysed by homoserine dehydrogenase: ATE48_01005.
(4) L-Homoserine <=> O-Phospho-L-homoserine. ATP + L-Homoserine <=> ADP + O-Phospho-L-homoserine (R01771, EC 2.7.1.39). Catalysed by homoserine kinase type II: ATE48_03350.
(5) O-Phospho-L-homoserine <=> L-Threonine. O-Phospho-L-homoserine + H2O <=> L-Threonine + Orthophosphate (R01466, EC 4.2.3.1). Catalysed by threonine synthase: ATE48_16430.

Guanine ribonucleotide biosynthesis, IMP => GDP,GTP (module M00050, complete in this genome)
(1) IMP <=> Xanthosine 5'-phosphate. IMP + NAD+ + H2O <=> Xanthosine 5'-phosphate + NADH + H+ (R01130, EC 1.1.1.205). Catalysed by IMP dehydrogenase: ATE48_02330.
(2) Xanthosine 5'-phosphate <=> GMP. ATP + Xanthosine 5'-phosphate + Ammonia <=> AMP + Diphosphate + GMP (R01230, EC 6.3.5.2). Catalysed by GMP synthase (glutamine-hydrolysing): guaA (ATE48_02295). Alternatively: ATP + Xanthosine 5'-phosphate + L-Glutamine + H2O <=> AMP + Diphosphate + GMP + L-Glutamate (R01231, EC 6.3.5.2). Catalysed by GMP synthase (glutamine-hydrolysing): guaA.
(3) GMP <=> GDP. ATP + GMP <=> ADP + GDP (R00332, EC 2.7.4.8). Catalysed by guanylate kinase: ATE48_01980.
(4) GDP <=> GTP. ATP + GDP <=> ADP + GTP (R00330, EC 2.7.4.6). Catalysed by nucleoside-diphosphate kinase: ndk.

Pyrimidine ribonucleotide biosynthesis, UMP => UDP/UTP,CDP/CTP (module M00052, complete in this genome)
(1) UMP <=> UDP. ATP + UMP <=> ADP + UDP (R00158, EC 2.7.4.22). Catalysed by uridylate kinase: pyrH (ATE48_00765).
(2) UDP <=> UTP. ATP + UDP <=> ADP + UTP (R00156, EC 2.7.4.6). Catalysed by nucleoside-diphosphate kinase: ndk.
(3) UTP <=> CTP. ATP + UTP + Ammonia <=> ADP + Orthophosphate + CTP (R00571, EC 6.3.4.2). Catalysed by CTP synthase: ATE48_00645. Alternatively: ATP + UTP + L-Glutamine + H2O <=> ADP + Orthophosphate + CTP + L-Glutamate (R00573, EC 6.3.4.2). Catalysed by CTP synthase: ATE48_00645.
(4) CTP <=> CDP. ATP + CDP <=> ADP + CTP (R00570, EC 2.7.4.6). Catalysed by nucleoside-diphosphate kinase: ndk.

NAD biosynthesis, aspartate => quinolinate => NAD (module M00115, complete in this genome)
(1) L-Aspartate <=> Iminoaspartate. L-Aspartate + Oxygen <=> Iminoaspartate + Hydrogen peroxide (R00481, EC 1.4.3.16). Catalysed by L-aspartate oxidase: ATE48_16450.
(2) Iminoaspartate <=> Quinolinate. Quinolinate + 2 H2O + Orthophosphate <=> Iminoaspartate + Glycerone phosphate (R04292, EC 2.5.1.72). Catalysed by quinolinate synthase: ATE48_16460.
(3) Quinolinate <=> Nicotinate D-ribonucleotide. Nicotinate D-ribonucleotide + Diphosphate + CO2 <=> Quinolinate + 5-Phospho-alpha-D-ribose 1-diphosphate (R03348, EC 2.4.2.19). Catalysed by nicotinate-nucleotide pyrophosphorylase (carboxylating): ATE48_16445.
(4) Nicotinate D-ribonucleotide <=> Deamino-NAD+. ATP + Nicotinate D-ribonucleotide <=> Diphosphate + Deamino-NAD+ (R03005, EC 2.7.7.18). Catalysed by nicotinate-nucleotide adenylyltransferase: ATE48_09745.
(5) Deamino-NAD+ <=> NAD+. ATP + Deamino-NAD+ + L-Glutamine + H2O <=> AMP + Diphosphate + NAD+ + L-Glutamate (R00257, EC 6.3.5.1). Catalysed by NAD+ synthase (glutamine-hydrolysing): nadE (ATE48_05900).

Pentose phosphate pathway, non-oxidative phase, fructose-6P => ribose-5P (module M00007, complete in this genome)
(1) D-Fructose 6-phosphate + D-Glyceraldehyde 3-phosphate <=> D-Erythrose 4-phosphate + D-Xylulose 5-phosphate (R01067, EC 2.2.1.1). Catalysed by transketolase: ATE48_13210, ATE48_13255.
(2) D-Erythrose 4-phosphate + D-Fructose 6-phosphate <=> Sedoheptulose 7-phosphate + D-Glyceraldehyde 3-phosphate. Sedoheptulose 7-phosphate + D-Glyceraldehyde 3-phosphate <=> D-Erythrose 4-phosphate + D-Fructose 6-phosphate (R08575, EC 2.2.1.2). Catalysed by transaldolase: ATE48_13205.
(3) Sedoheptulose 7-phosphate + D-Glyceraldehyde 3-phosphate <=> D-Ribose 5-phosphate + D-Xylulose 5-phosphate (R01641, EC 2.2.1.1). Catalysed by transketolase: ATE48_13210, ATE48_13255.
(4) D-Xylulose 5-phosphate <=> D-Ribulose 5-phosphate. D-Ribulose 5-phosphate <=> D-Xylulose 5-phosphate (R01529, EC 5.1.3.1). Catalysed by ribulose-phosphate 3-epimerase: ATE48_11980.
(5) D-Ribulose 5-phosphate <=> D-Ribose 5-phosphate. D-Ribose 5-phosphate <=> D-Ribulose 5-phosphate (R01056, EC 5.3.1.6). Catalysed by ribose 5-phosphate isomerase A: ATE48_17660.

Coenzyme A biosynthesis, pantothenate => CoA (module M00120, complete in this genome)
(1) Pantothenate <=> D-4'-Phosphopantothenate. ATP + Pantothenate <=> ADP + D-4'-Phosphopantothenate (R03018, EC 2.7.1.33). Catalysed by type III pantothenate kinase: ATE48_00825.
(2) D-4'-Phosphopantothenate <=> (R)-4'-Phosphopantothenoyl-L-cysteine. CTP + D-4'-Phosphopantothenate + L-Cysteine <=> CMP + Diphosphate + (R)-4'-Phosphopantothenoyl-L-cysteine (R04231, EC 6.3.2.5). Catalysed by phosphopantothenoylcysteine decarboxylase / phosphopantothenate---cysteine ligase: ATE48_10995.
(3) (R)-4'-Phosphopantothenoyl-L-cysteine <=> Pantetheine 4'-phosphate. (R)-4'-Phosphopantothenoyl-L-cysteine <=> Pantetheine 4'-phosphate + CO2 (R03269, EC 4.1.1.36). Catalysed by phosphopantothenoylcysteine decarboxylase / phosphopantothenate---cysteine ligase: ATE48_10995.
(4) Pantetheine 4'-phosphate <=> Dephospho-CoA. ATP + Pantetheine 4'-phosphate <=> Diphosphate + Dephospho-CoA (R03035, EC 2.7.7.3). Catalysed by pantetheine-phosphate adenylyltransferase: ATE48_01350.
(5) Dephospho-CoA <=> CoA. ATP + Dephospho-CoA <=> ADP + CoA (R00130, EC 2.7.1.24). Catalysed by dephospho-CoA kinase: ATE48_10360.

Methionine degradation (module M00035, complete in this genome)
(1) L-Methionine <=> S-Adenosyl-L-methionine. Orthophosphate + Diphosphate + S-Adenosyl-L-methionine <=> ATP + L-Methionine + H2O (R00177, EC 2.5.1.6). Catalysed by S-adenosylmethionine synthetase: ATE48_10045.
(2) S-Adenosyl-L-methionine <=> S-Adenosyl-L-homocysteine. S-Adenosyl-L-methionine + DNA cytosine <=> S-Adenosyl-L-homocysteine + 5-Methylcytosine in DNA (R04858, EC 2.1.1.37). Catalysed by DNA (cytosine-5)-methyltransferase 1: ATE48_04975.
(3) S-Adenosyl-L-homocysteine <=> L-Homocysteine. S-Adenosyl-L-homocysteine + H2O <=> Adenosine + L-Homocysteine (R00192, EC 3.13.2.1). Catalysed by adenosylhomocysteinase: ATE48_12295.
(4) L-Serine + L-Homocysteine <=> L-Cystathionine. L-Serine + L-Homocysteine <=> L-Cystathionine + H2O (R01290, EC 4.2.1.22). Catalysed by cystathionine beta-synthase: ATE48_15455.

Adenine ribonucleotide biosynthesis, IMP => ADP,ATP (module M00049, complete in this genome)
(1) IMP <=> N6-(1,2-Dicarboxyethyl)-AMP. GTP + IMP + L-Aspartate <=> GDP + Orthophosphate + N6-(1,2-Dicarboxyethyl)-AMP (R01135, EC 6.3.4.4). Catalysed by adenylosuccinate synthase: ATE48_04590.
(2) N6-(1,2-Dicarboxyethyl)-AMP <=> AMP. N6-(1,2-Dicarboxyethyl)-AMP <=> Fumarate + AMP (R01083, EC 4.3.2.2). Catalysed by adenylosuccinate lyase: ATE48_17780.
(3) AMP <=> ADP. ATP + AMP <=> 2 ADP (R00127, EC 2.7.4.3). Catalysed by adenylate kinase: ATE48_18955.
(4) ADP <=> ATP. ATP + NDP <=> ADP + Nucleoside triphosphate (R00331, EC 2.7.4.6). Catalysed by nucleoside-diphosphate kinase: ndk.

CMP-KDO biosynthesis, ribulose-5P => CMP-KDO (module M00063, complete in this genome)
(1) D-Ribulose 5-phosphate <=> D-Arabinose 5-phosphate. D-Arabinose 5-phosphate <=> D-Ribulose 5-phosphate (R01530, EC 5.3.1.13). Catalysed by arabinose-5-phosphate isomerase: ATE48_13505.
(2) D-Arabinose 5-phosphate <=> 3-Deoxy-D-manno-octulosonate 8-phosphate. 3-Deoxy-D-manno-octulosonate 8-phosphate + Orthophosphate <=> Phosphoenolpyruvate + D-Arabinose 5-phosphate + H2O (R03254, EC 2.5.1.55). Catalysed by 2-dehydro-3-deoxyphosphooctonate aldolase (KDO 8-P synthase): ATE48_13480.
(3) 3-Deoxy-D-manno-octulosonate 8-phosphate <=> 3-Deoxy-D-manno-octulosonate. 3-Deoxy-D-manno-octulosonate 8-phosphate + H2O <=> 3-Deoxy-D-manno-octulosonate + Orthophosphate (R03350, EC 3.1.3.45). Catalysed by 3-deoxy-D-manno-octulosonate 8-phosphate phosphatase (KDO 8-P phosphatase): ATE48_13375.
(4) 3-Deoxy-D-manno-octulosonate <=> CMP-3-deoxy-D-manno-octulosonate. CTP + 3-Deoxy-D-manno-octulosonate <=> Diphosphate + CMP-3-deoxy-D-manno-octulosonate (R03351, EC 2.7.7.38). Catalysed by 3-deoxy-manno-octulosonate cytidylyltransferase (CMP-KDO synthetase): ATE48_05100.

Histidine degradation, histidine => N-formiminoglutamate => glutamate (module M00045, complete in this genome)
(1) L-Histidine <=> Urocanate. L-Histidine <=> Urocanate + Ammonia (R01168, EC 4.3.1.3). Catalysed by histidine ammonia-lyase: ATE48_12150.
(2) Urocanate <=> 4-Imidazolone-5-propanoate. 4-Imidazolone-5-propanoate <=> Urocanate + H2O (R02914, EC 4.2.1.49). Catalysed by urocanate hydratase: ATE48_12145.
(3) 4-Imidazolone-5-propanoate <=> N-Formimino-L-glutamate. 4-Imidazolone-5-propanoate + H2O <=> N-Formimino-L-glutamate (R02288, EC 3.5.2.7). Catalysed by imidazolonepropionase: ATE48_12140.
(4) N-Formimino-L-glutamate <=> N-Formyl-L-glutamate. Reaction R02286. No gene is listed for this step.
(5) N-Formyl-L-glutamate <=> L-Glutamate. Reaction R00525. No gene is listed for this step.
* Alternative to steps 4-5: N-Formimino-L-glutamate <=> L-Glutamate. N-Formimino-L-glutamate + H2O <=> L-Glutamate + Formamide (R02285, EC 3.5.3.8). Catalysed by formiminoglutamase: ATE48_12135.

Entner-Doudoroff pathway, glucose-6P => glyceraldehyde-3P + pyruvate (module M00008, complete in this genome)
(1) beta-D-Glucose 6-phosphate <=> D-Glucono-1,5-lactone 6-phosphate. beta-D-Glucose 6-phosphate + NADP+ <=> D-Glucono-1,5-lactone 6-phosphate + NADPH + H+ (R02736, EC 1.1.1.363, 1.1.1.49). Catalysed by glucose-6-phosphate 1-dehydrogenase: ATE48_09275.
(2) D-Glucono-1,5-lactone 6-phosphate <=> 6-Phospho-D-gluconate. D-Glucono-1,5-lactone 6-phosphate + H2O <=> 6-Phospho-D-gluconate (R02035, EC 3.1.1.31). Catalysed by 6-phosphogluconolactonase: ATE48_13190.
(3) 6-Phospho-D-gluconate <=> 2-Dehydro-3-deoxy-6-phospho-D-gluconate. 6-Phospho-D-gluconate <=> 2-Dehydro-3-deoxy-6-phospho-D-gluconate + H2O (R02036, EC 4.2.1.12). Catalysed by phosphogluconate dehydratase: ATE48_09270.
(4) 2-Dehydro-3-deoxy-6-phospho-D-gluconate <=> D-Glyceraldehyde 3-phosphate + Pyruvate (R05605, EC 4.1.2.14). Catalysed by 2-dehydro-3-deoxyphosphogluconate aldolase / (4S)-4-hydroxy-2-oxoglutarate aldolase: ATE48_09325.

Glycine cleavage system (module M00621, complete in this genome)
(1) Glycine + Lipoylprotein <=> [Protein]-S8-aminomethyldihydrolipoyllysine + CO2 (R03425, EC 1.4.4.2). Catalysed by glycine cleavage system P protein (glycine dehydrogenase) subunit 1: ATE48_16330; glycine cleavage system P protein (glycine dehydrogenase) subunit 2: ATE48_16335.
(2) [Protein]-S8-aminomethyldihydrolipoyllysine + Tetrahydrofolate <=> Dihydrolipoylprotein + 5,10-Methylenetetrahydrofolate + Ammonia (R04125, EC 2.1.2.10). Catalysed by glycine cleavage system T protein (aminomethyltransferase): ATE48_16320.
(3) Dihydrolipoylprotein <=> Lipoylprotein. Dihydrolipoylprotein + NAD+ <=> Lipoylprotein + NADH + H+ (R03815, EC 1.8.1.4). Catalysed by dihydrolipoyl dehydrogenase: ATE48_00520, ATE48_09935.
(4) From the substrate of step 2: Glycine + Tetrahydrofolate <=> Ammonia + 5,10-Methylenetetrahydrofolate. Glycine + Tetrahydrofolate + NAD+ <=> 5,10-Methylenetetrahydrofolate + Ammonia + CO2 + NADH + H+ (R01221, EC 1.4.1.27). Catalysed by glycine cleavage system P protein (glycine dehydrogenase) subunit 1: ATE48_16330; glycine cleavage system P protein (glycine dehydrogenase) subunit 2: ATE48_16335; dihydrolipoyl dehydrogenase: ATE48_00520, ATE48_09935; glycine cleavage system T protein (aminomethyltransferase): ATE48_16320; glycine cleavage system H protein: ATE48_16325.

Leucine biosynthesis, 2-oxoisovalerate => 2-oxoisocaproate (module M00432, complete in this genome)
(1) 3-Methyl-2-oxobutanoic acid + Acetyl-CoA <=> alpha-Isopropylmalate. alpha-Isopropylmalate + CoA <=> Acetyl-CoA + 3-Methyl-2-oxobutanoic acid + H2O (R01213, EC 2.3.3.13). Catalysed by 2-isopropylmalate synthase: ATE48_10730.
(2) alpha-Isopropylmalate => (2R,3S)-3-Isopropylmalate. alpha-Isopropylmalate <=> 2-Isopropylmaleate + H2O (R03968, EC 4.2.1.33). Catalysed by 3-isopropylmalate/(R)-2-methylmalate dehydratase large subunit: ATE48_10725; 3-isopropylmalate/(R)-2-methylmalate dehydratase small subunit: ATE48_10720. Then: (2R,3S)-3-Isopropylmalate <=> 2-Isopropylmaleate + H2O (R04001, EC 4.2.1.33). Catalysed by 3-isopropylmalate/(R)-2-methylmalate dehydratase large subunit: ATE48_10725; 3-isopropylmalate/(R)-2-methylmalate dehydratase small subunit: ATE48_10720.
(3) (2R,3S)-3-Isopropylmalate <=> 4-Methyl-2-oxopentanoate. (2R,3S)-3-Isopropylmalate + NAD+ <=> (2S)-2-Isopropyl-3-oxosuccinate + NADH + H+ (R04426, EC 1.1.1.85). Catalysed by 3-isopropylmalate dehydrogenase: ATE48_10715. Then: 4-Methyl-2-oxopentanoate + CO2 <=> (2S)-2-Isopropyl-3-oxosuccinate (R01652). Non-enzymatic.

Fatty acid biosynthesis, initiation (module M00082, complete in this genome)
(1) Acetyl-CoA <=> Malonyl-CoA. ATP + Acetyl-CoA + HCO3- <=> ADP + Orthophosphate + Malonyl-CoA (R00742, EC 6.4.1.2). Catalysed by acetyl-CoA carboxylase, biotin carboxylase subunit: ATE48_18325; acetyl-CoA carboxylase carboxyl transferase subunit alpha: ATE48_06120; acetyl-CoA carboxylase carboxyl transferase subunit beta: ATE48_12385; acetyl-CoA carboxylase biotin carboxyl carrier protein: ATE48_18330.
(2) Malonyl-CoA <=> Malonyl-[acyl-carrier protein]. Malonyl-CoA + Acyl-carrier protein <=> CoA + Malonyl-[acyl-carrier protein] (R01626, EC 2.3.1.39). Catalysed by [acyl-carrier-protein] S-malonyltransferase: ATE48_02020.
(3) From the substrate of step 1: Acetyl-CoA <=> Acetyl-[acyl-carrier protein]. Reaction R01624. No gene is listed for this step.
(4) Acetyl-[acyl-carrier protein] + Malonyl-[acyl-carrier protein] <=> Acetoacetyl-[acp]. Reaction R04355 (ATE48_10890, ATE48_02000), as in step 1 of module M00083.
* Alternative to steps 3-4: Acetyl-CoA + Malonyl-[acyl-carrier protein] <=> Acetoacetyl-[acp]. Acetyl-CoA + Malonyl-[acyl-carrier protein] <=> Acetoacetyl-[acp] + CoA + CO2 (R10707, EC 2.3.1.180). Catalysed by 3-oxoacyl-[acyl-carrier-protein] synthase III: ATE48_01090, ATE48_12040, ATE48_14055.

Lipoic acid biosynthesis, plants and bacteria, octanoyl-ACP => dihydrolipoyl-E2/H (module M00881, complete in this genome)
(1) Octanoyl-[acp] <=> [Lipoyl-carrier protein E2]-N6-octanoyl-L-lysine. Octanoyl-[acp] + Lipoyl-carrier protein E2 <=> [Lipoyl-carrier protein E2]-N6-octanoyl-L-lysine + Acyl-carrier protein (R12427, EC 2.3.1.181). Catalysed by lipoyl(octanoyl) transferase: ATE48_16760.
(2) [Lipoyl-carrier protein E2]-N6-octanoyl-L-lysine <=> Enzyme N6-(dihydrolipoyl)lysine. [Lipoyl-carrier protein E2]-N6-octanoyl-L-lysine + [Fe-S] cluster scaffold protein carrying a [4Fe-4S]2+ cluster + 2 S-Adenosyl-L-methionine + 2 Reduced [2Fe-2S] ferredoxin + 8 H+ <=> Enzyme N6-(dihydrolipoyl)lysine + [Fe-S] cluster scaffold protein + 2 Hydrogen sulfide + 4 Fe2+ + 2 L-Methionine + 2 5'-Deoxyadenosine + 2 Oxidized [2Fe-2S] ferredoxin (R12423, EC 2.8.1.8). Catalysed by lipoyl synthase: ATE48_00505.
(3) From the substrate of step 1: Octanoyl-[acp] <=> [Glycine cleavage system H]-N6-octanoyl-L-lysine. Octanoyl-[acp] + Glycine cleavage system H <=> [Glycine cleavage system H]-N6-octanoyl-L-lysine + Acyl-carrier protein (R12428, EC 2.3.1.181). Catalysed by lipoyl(octanoyl) transferase: ATE48_16760.
(4) [Glycine cleavage system H]-N6-octanoyl-L-lysine <=> Dihydrolipoylprotein. [Glycine cleavage system H]-N6-octanoyl-L-lysine + [Fe-S] cluster scaffold protein carrying a [4Fe-4S]2+ cluster + 2 S-Adenosyl-L-methionine + 2 Reduced [2Fe-2S] ferredoxin + 8 H+ <=> Dihydrolipoylprotein + [Fe-S] cluster scaffold protein + 2 Hydrogen sulfide + 4 Fe2+ + 2 L-Methionine + 2 5'-Deoxyadenosine + 2 Oxidized [2Fe-2S] ferredoxin (R12424, EC 2.8.1.8). Catalysed by lipoyl synthase: ATE48_00505.

Serine biosynthesis, glycerate-3P => serine (module M00020, complete in this genome)
(1) 3-Phospho-D-glycerate <=> 3-Phosphonooxypyruvate. 3-Phospho-D-glycerate + NAD+ <=> 3-Phosphonooxypyruvate + NADH + H+ (R01513, EC 1.1.1.95). Catalysed by D-3-phosphoglycerate dehydrogenase / 2-oxoglutarate reductase: ATE48_04610.
(2) 3-Phosphonooxypyruvate <=> O-Phospho-L-serine. O-Phospho-L-serine + 2-Oxoglutarate <=> 3-Phosphonooxypyruvate + L-Glutamate (R04173, EC 2.6.1.52). Catalysed by phosphoserine aminotransferase: ATE48_04615.
(3) O-Phospho-L-serine <=> L-Serine. O-Phospho-L-serine + H2O <=> L-Serine + Orthophosphate (R00582, EC 3.1.3.3). Catalysed by phosphoserine phosphatase: ATE48_15755.

Proline biosynthesis, glutamate => proline (module M00015, complete in this genome)
(1) L-Glutamate <=> L-Glutamyl 5-phosphate. ATP + L-Glutamate <=> ADP + L-Glutamyl 5-phosphate (R00239, EC 2.7.2.11). Catalysed by glutamate 5-kinase: ATE48_09730.
(2) L-Glutamyl 5-phosphate <=> L-Glutamate 5-semialdehyde. L-Glutamate 5-semialdehyde + Orthophosphate + NADP+ <=> L-Glutamyl 5-phosphate + NADPH + H+ (R03313, EC 1.2.1.41). Catalysed by glutamate-5-semialdehyde dehydrogenase: proA (ATE48_09735).
(3) L-Glutamate 5-semialdehyde <=> (S)-1-Pyrroline-5-carboxylate. L-Glutamate 5-semialdehyde <=> (S)-1-Pyrroline-5-carboxylate + H2O (R03314). Non-enzymatic.
(4) (S)-1-Pyrroline-5-carboxylate <=> L-Proline. L-Proline + NADP+ <=> (S)-1-Pyrroline-5-carboxylate + NADPH + H+ (R01251, EC 1.5.1.2). Catalysed by pyrroline-5-carboxylate reductase: ATE48_15010.

Propanoyl-CoA metabolism, propanoyl-CoA => succinyl-CoA (module M00741, complete in this genome)
(1) Propanoyl-CoA <=> (S)-Methylmalonyl-CoA. ATP + Propanoyl-CoA + HCO3- <=> ADP + Orthophosphate + (S)-Methylmalonyl-CoA (R01859, EC 6.4.1.3). Catalysed by propionyl-CoA carboxylase alpha subunit: ATE48_16725; propionyl-CoA carboxylase beta subunit: ATE48_19055.
(2) (S)-Methylmalonyl-CoA <=> (R)-Methylmalonyl-CoA. (R)-Methylmalonyl-CoA <=> (S)-Methylmalonyl-CoA (R02765, EC 5.1.99.1). Catalysed by methylmalonyl-CoA/ethylmalonyl-CoA epimerase: ATE48_00815.
(3) (R)-Methylmalonyl-CoA <=> Succinyl-CoA (R00833, EC 5.4.99.2). Catalysed by methylmalonyl-CoA mutase: ATE48_02440, ATE48_02460.

Pyruvate oxidation, pyruvate => acetyl-CoA (module M00307, complete in this genome)
(1) Pyruvate + Thiamin diphosphate => 2-(alpha-Hydroxyethyl)thiamine diphosphate. Pyruvate + Thiamin diphosphate <=> 2-(alpha-Hydroxyethyl)thiamine diphosphate + CO2 (R00014, EC 1.2.4.1, 2.2.1.6). Catalysed by pyruvate dehydrogenase E1 component subunit alpha: ATE48_00575; pyruvate dehydrogenase E1 component subunit beta: ATE48_00565; pyruvate dehydrogenase E1 component: ATE48_12650; acetolactate synthase I/II/III large subunit: ATE48_08850, ATE48_10740.
(2) 2-(alpha-Hydroxyethyl)thiamine diphosphate + Enzyme N6-(lipoyl)lysine <=> [Dihydrolipoyllysine-residue acetyltransferase] S-acetyldihydrolipoyllysine + Thiamin diphosphate (R03270, EC 1.2.4.1). Catalysed by pyruvate dehydrogenase E1 component subunit alpha: ATE48_00575; pyruvate dehydrogenase E1 component subunit beta: ATE48_00565; pyruvate dehydrogenase E1 component: ATE48_12650.
(3) [Dihydrolipoyllysine-residue acetyltransferase] S-acetyldihydrolipoyllysine => Acetyl-CoA + Enzyme N6-(dihydrolipoyl)lysine. Acetyl-CoA + Enzyme N6-(dihydrolipoyl)lysine <=> CoA + [Dihydrolipoyllysine-residue acetyltransferase] S-acetyldihydrolipoyllysine (R02569, EC 2.3.1.12). Catalysed by pyruvate dehydrogenase E2 component (dihydrolipoyllysine-residue acetyltransferase): ATE48_00550.
* Alternative to steps 1-3: Pyruvate <=> Acetyl-CoA. Pyruvate + CoA + NAD+ <=> Acetyl-CoA + CO2 + NADH + H+ (R00209, EC 1.2.1.104). Catalysed by pyruvate dehydrogenase E1 component subunit alpha: ATE48_00575; pyruvate dehydrogenase E1 component subunit beta: ATE48_00565; pyruvate dehydrogenase E1 component: ATE48_12650; dihydrolipoyl dehydrogenase: ATE48_00520, ATE48_09935; pyruvate dehydrogenase E2 component (dihydrolipoyllysine-residue acetyltransferase): ATE48_00550. Alternatively: 2 Reduced ferredoxin + Acetyl-CoA + CO2 + 2 H+ <=> 2 Oxidized ferredoxin + Pyruvate + CoA (R01196, EC 1.2.7.11). Catalysed by 2-oxoglutarate/2-oxoacid ferredoxin oxidoreductase subunit alpha: ATE48_11815; 2-oxoglutarate/2-oxoacid ferredoxin oxidoreductase subunit beta: ATE48_11820.
(4) Enzyme N6-(dihydrolipoyl)lysine <=> Enzyme N6-(lipoyl)lysine. Reaction R07618 (ATE48_00520, ATE48_09935), as in step 6 of module M00009.

Arginine biosynthesis, ornithine => arginine (module M00844, complete in this genome)
(1) Carbamoyl phosphate + L-Ornithine <=> L-Citrulline. Carbamoyl phosphate + L-Ornithine <=> Orthophosphate + L-Citrulline (R01398, EC 2.1.3.3). Catalysed by ornithine carbamoyltransferase: ATE48_05615.
(2) L-Citrulline + L-Aspartate <=> N-(L-Arginino)succinate. ATP + L-Citrulline + L-Aspartate <=> AMP + Diphosphate + N-(L-Arginino)succinate (R01954, EC 6.3.4.5). Catalysed by argininosuccinate synthase: ATE48_09680.
(3) N-(L-Arginino)succinate <=> L-Arginine + Fumarate. N-(L-Arginino)succinate <=> Fumarate + L-Arginine (R01086, EC 4.3.2.1). Catalysed by argininosuccinate lyase: ATE48_05225.

GDP-Man biosynthesis, Fru-6P => GDP-Man (module M01000, complete in this genome)
(1) D-Fructose 6-phosphate <=> D-Mannose 6-phosphate. D-Mannose 6-phosphate <=> D-Fructose 6-phosphate (R00772, EC 5.3.1.8). Catalysed by mannose-1-phosphate guanylyltransferase / mannose-6-phosphate isomerase: ATE48_13215.
(2) D-Mannose 6-phosphate <=> D-Mannose 1-phosphate (R01818, EC 5.4.2.8). Catalysed by phosphomannomutase / phosphoglucomutase: ATE48_13455.
(3) D-Mannose 1-phosphate <=> GDP-mannose. GTP + D-Mannose 1-phosphate <=> Diphosphate + GDP-mannose (R00885, EC 2.7.7.13). Catalysed by mannose-1-phosphate guanylyltransferase / mannose-6-phosphate isomerase: ATE48_13215.
